Cardiolipin Biosynthesis CL(22:5(4Z,7Z,10Z,13Z,16Z)/22:5(7Z,10Z,13Z,16Z,19Z)/20:5(5Z,8Z,11Z,14Z,17Z)/18:0) (SMP0255309)

Organism: Homo sapiens
Category: Metabolite Pathway / Metabolic

Summary:
Cardiolipin (CL) is an important component of the inner mitochondrial membrane where it constitutes about 20% of the total lipid composition. It is essential for the optimal function of numerous enzymes that are involved in mitochondrial energy metabolism (Wikipedia). Cardiolipin biosynthesis occurs mainly in the mitochondria, but there also exists an alternative synthesis route for CDP-diacylglycerol that takes place in the endoplasmic reticulum. This second route may supplement this pathway. All membrane-localized enzymes are coloured dark green in the image. First, dihydroxyacetone phosphate (or glycerone phosphate) from glycolysis is used by the cytosolic enzyme glycerol-3-phosphate dehydrogenase [NAD(+)] to synthesize sn-glycerol 3-phosphate. Second, the mitochondrial outer membrane enzyme glycerol-3-phosphate acyltransferase esterifies an acyl-group to the sn-1 position of sn-glycerol 3-phosphate to form 1-acyl-sn-glycerol 3-phosphate (lysophosphatidic acid or LPA). Third, the enzyme 1-acyl-sn-glycerol-3-phosphate acyltransferase converts LPA into phosphatidic acid (PA or 1,2-diacyl-sn-glycerol 3-phosphate) by esterifying an acyl-group to the sn-2 position of the glycerol backbone. PA is then transferred to the inner mitochondrial membrane to continue cardiolipin synthesis. Fourth, magnesium-dependent phosphatidate cytidylyltransferase catalyzes the conversion of PA into CDP-diacylglycerol. Fifth, CDP-diacylglycerol--glycerol-3-phosphate 3-phosphatidyltransferase synthesizes phosphatidylglycerophosphate (PGP). Sixth, phosphatidylglycerophosphatase and protein-tyrosine phosphatase dephosphorylates PGP to form phosphatidylglycerol (PG). Last, cardiolipin synthase catalyzes the synthesis of cardiolipin by transferring a phosphatidyl group from a second CDP-diacylglycerol to PG. It requires a divalent metal cation cofactor.

Reactions among these elements:
1. Dihydroxyacetone phosphate + NADH => Glycerol 3-phosphate + NAD; catalysed by Glycerol-3-phosphate dehydrogenase [NAD(+)], cytoplasmic (GPD1)
2. Osbondoyl-CoA + Glycerol 3-phosphate => Coenzyme A + LysoPA(22:5(4Z,7Z,10Z,13Z,16Z)/0:0); catalysed by Glycerol-3-phosphate acyltransferase (GPAM)
3. LysoPA(22:5(4Z,7Z,10Z,13Z,16Z)/0:0) + Clupanodonoyl-CoA => PA(22:5(4Z,7Z,10Z,13Z,16Z)/22:5(7Z,10Z,13Z,16Z,19Z)) + Coenzyme A; catalysed by 1-Acyl-sn-glycerol-3-phosphate acyltransferase epsilon (AGPAT5)
4. Cytidine triphosphate + PA(22:5(4Z,7Z,10Z,13Z,16Z)/22:5(7Z,10Z,13Z,16Z,19Z)) => Pyrophosphate + CDP-DG(22:5(4Z,7Z,10Z,13Z,16Z)/22:5(7Z,10Z,13Z,16Z,19Z)); catalysed by Phosphatidate cytidylyltransferase 2 (CDS2)
5. CDP-DG(22:5(4Z,7Z,10Z,13Z,16Z)/22:5(7Z,10Z,13Z,16Z,19Z)) + Glycerol 3-phosphate => PGP(22:5(4Z,7Z,10Z,13Z,16Z)/22:5(7Z,10Z,13Z,16Z,19Z)) + Cytidine monophosphate; catalysed by CDP-diacylglycerol--glycerol-3-phosphate 3-phosphatidyltransferase, mitochondrial (PGS1)

Proteins:
Glycerol-3-phosphate dehydrogenase [NAD(+)], cytoplasmic (GPD1, P21695); 1-Acyl-sn-glycerol-3-phosphate acyltransferase epsilon (AGPAT5, Q9NUQ2); Phosphatidate cytidylyltransferase 2 (CDS2, O95674); CDP-diacylglycerol--glycerol-3-phosphate 3-phosphatidyltransferase, mitochondrial (PGS1, Q32NB8); Phosphatidylglycerophosphatase and protein-tyrosine phosphatase 1 (PTPMT1, Q8WUK0); Cardiolipin synthase (CRLS1, Q9UJA2); Glycerol-3-phosphate acyltransferase

Genes in the diagram:
GPAM

Metabolites:
CDP-DG(22:5(4Z,7Z,10Z,13Z,16Z)/22:5(7Z,10Z,13Z,16Z,19Z)); Clupanodonoyl-CoA; Coenzyme A; Cytidine monophosphate; Cytidine triphosphate; Dihydroxyacetone phosphate; Glycerol 3-phosphate; Hydrogen Ion; LysoPA(22:5(4Z,7Z,10Z,13Z,16Z)/0:0); NAD; NADH; Osbondoyl-CoA; PA(22:5(4Z,7Z,10Z,13Z,16Z)/22:5(7Z,10Z,13Z,16Z,19Z)); PG(16:0/16:0); PGP(22:5(4Z,7Z,10Z,13Z,16Z)/22:5(7Z,10Z,13Z,16Z,19Z)); Phosphate; Pyrophosphate; Water

References:
PMID 16678169, PMID 21173190, PMID 22409430, PMID 18238778, PMID 16460752, PMID 24549054, PMID 7772607, PMID 14702039, PMID 17974005